# Bacterial secretion system - Listeria monocytogenes SLCC7179 (serotype 3a)
KEGG pathway lmos03070
Organism: Listeria monocytogenes SLCC7179 (serotype 3a) (Prokaryotes > Bacteria > Bacilli > Listeria)
Derived from the reference map by orthology, which does not show that the pathway is active here.
Class: Environmental Information Processing > Membrane transport

[Genes]
* secDF (LMOSLCC7179_1500): protein-export membrane protein SecDF [K12257]
* secE (LMOSLCC7179_0239): preprotein translocase, SecE subunit [K03073]
* secG (LMOSLCC7179_2363): preprotein translocase, SecG subunit [K03075]
* secY (LMOSLCC7179_2582): preprotein translocase, SecY subunit [K03076]
* yajC (LMOSLCC7179_1502): preprotein translocase subunit [K03210]
* oxaA2 (LMOSLCC7179_1351): inner membrane protein oxaA2 precursor [K03217]
* oxaA1 (LMOSLCC7179_2823): membrane protein OxaA 1 precursor [K03217]
* secA2 (LMOSLCC7179_0559): preprotein translocase, SecA subunit [K03070; EC 7.4.2.8]
* secA (LMOSLCC7179_2422): preprotein translocase, SecA subunit [K03070; EC 7.4.2.8]
* ftsY (LMOSLCC7179_1776): cell division ABC transporter, substrate-binding protein [K03110]
* ffh (LMOSLCC7179_1774): signal recognition particle protein [K03106; EC 3.6.5.4]
* tatA (LMOSLCC7179_0349): Sec-independent protein translocase [K03116]
* tatC (LMOSLCC7179_0348): Sec-independent protein translocase [K03118]
